Propanoate metabolism in an organism or community that the file does not name
Subsystem of bin23.fa_assembly.RAST.mdl (vicru93/Community-scale-metabolic-modelling-in-AD), a genome-scale metabolic model of an organism or community that the file does not name. It holds 8 reactions and 18 genes.
The model file names no subsystems; reactions are grouped by the subsystem or pathway that their identifiers have in BiGG, VMH, KEGG or MetaCyc, so a group may be only a fragment of its pathway.

1. (S)-methylmalonyl-CoA carboxy-lyase (propanoyl-CoA-forming), EC 4.1.1.41, 4.1.1.94, 7.2.4.3
   H+ + D-methylmalonyl-CoA → CO2 + Propionyl-CoA  (cytosol)
   Genes: bin23.fa_assembly.RAST.CDS.2793 and bin23.fa_assembly.RAST.CDS.2790
   Rhea 21399; KEGG R00923; MetaNetX MNXR101656

2. propanoyl-CoA:oxaloacetate C-propanoyltransferase (thioester-hydrolysing, 1-carboxyethyl-forming), EC 4.1.3.31, 2.3.3.5
   H2O + Oxaloacetate + Propionyl-CoA → CoA + H+ + 2-Methylcitrate  (cytosol)
   Genes: bin23.fa_assembly.RAST.CDS.2694 and bin23.fa_assembly.RAST.CDS.2694_mRNA
   Rhea 23783; KEGG R00931; MetaNetX MNXR138584

3. propanoyl-CoA:phosphate propanoyltransferase, EC 2.3.1.-, 2.3.1.8, 2.3.1.222
   Phosphate + Propionyl-CoA ⇌ CoA + Propionyl phosphate  (cytosol)
   Genes: bin23.fa_assembly.RAST.CDS.588 and bin23.fa_assembly.RAST.CDS.2595_mRNA and bin23.fa_assembly.RAST.CDS.588_mRNA and bin23.fa_assembly.RAST.CDS.2595
   Rhea 28049, 28047; KEGG R00921; MetaNetX MNXR102416

4. glycerone-phosphate phosphate-lyase (methylglyoxal-forming), EC 4.2.3.3
   Glycerone-phosphate → Phosphate + 2-Oxopropanal  (cytosol)
   Genes: bin23.fa_assembly.RAST.CDS.2741 and bin23.fa_assembly.RAST.CDS.2741_mRNA
   Rhea 17938, 17940; KEGG R01016; MetaNetX MNXR101551

5. aldose reductase (methylglyoxal), EC 1.1.1.-
   NADPH + H+ + 2-Oxopropanal ⇌ NADP + Acetol  (cytosol)
   Genes: bin23.fa_assembly.RAST.CDS.2337_mRNA and bin23.fa_assembly.RAST.CDS.2337
   Rhea 27988, 27989; KEGG R02528; MetaNetX MNXR95788

6. Propionyladenylate:CoA propionyltransferase, EC 6.2.1.17, 6.2.1.1
   CoA + Propionyladenylate → AMP + H+ + Propionyl-CoA  (cytosol)
   Genes: bin23.fa_assembly.RAST.CDS.2124_mRNA and bin23.fa_assembly.RAST.CDS.2124
   KEGG R00926; MetaNetX MNXR138680

7. 2-oxobutanoate:ferredoxin 2-oxidoreductase (CoA-propanoylating), EC 1.2.7.1, 1.2.7.2
   CoA + 2-Oxobutyrate + 2 Oxidizedferredoxin → CO2 + H+ + Propionyl-CoA + 2 Reducedferredoxin  (cytosol)
   Genes: bin23.fa_assembly.RAST.CDS.437_mRNA and bin23.fa_assembly.RAST.CDS.133_mRNA and bin23.fa_assembly.RAST.CDS.437 and bin23.fa_assembly.RAST.CDS.133
   KEGG R01199; MetaNetX MNXR106860

8. 1-aminocyclopropane-1-carboxylate aminohydrolase (isomerizing), EC 4.1.99.4, 3.5.99.7
   NH3 + 2-Oxobutyrate → 1-Aminocyclopropane-1-carboxylate + H2O  (cytosol)
   Rhea 16934, 16936; KEGG R00997; MetaNetX MNXR95217